140.36 (emmamglass/PATHGENN): Glutathione metabolism
Organism: Borrelia hermsii
3 reactions and 2 genes.
The model file names no subsystems; reactions are grouped by the subsystem or pathway that their identifiers have in BiGG, VMH, KEGG or MetaCyc, so a group may be only a fragment of its pathway.
Gene identifiers with a prefix, such as bhr:BH0608, appear to be sequence matches in KEGG and can belong to other species.

1. Cytosol Aminopeptidase (rxn31689_c), EC 3.4.11.1, 3.4.11.2, 3.4.11.23
   R-S-Cysteinylglycine + H2O <-> Glycine + R-S-Alanine  (cytosol)
   Genes: bhr:BH0608

2. L-cysteinylglycine dipeptidase (rxn32991_c), EC 3.4.11.1, 3.4.11.2, 3.4.11.23
   Cys-Gly + H2O <-> L-Cysteine + Glycine  (cytosol)
   Genes: bhr:BH0608

3. GLUTATHIONE PEROXIDASE 6 (rxn33349_c), EC 1.11.1.9
   H2O2 + 2 GSH -> 2 H2O + Oxidized glutathione  (cytosol)
   Genes: bhr:BH0519A